One subsystem of AGORA 1.03 Lactobacillus plantarum WCFS1, a genome-scale metabolic model of Lactobacillus plantarum WCFS1: 32 reactions and 46 genes.

1. 6-phospho-beta-glucosidase, EC 3.2.1.86
   H2O + Salicin 6-phosphate -> 2-(Hydroxymethyl)phenol + D-Glucose 6-phosphate  (cytosol)
   Genes: 220668.9.peg.1175 or (220668.9.peg.2325 and 220668.9.peg.2326) or 220668.9.peg.2514 or 220668.9.peg.2620 or 220668.9.peg.2927 or (220668.9.peg.2939 and 220668.9.peg.2940) or 220668.9.peg.360 or 220668.9.peg.768

2. alpha-D-Glucose 6-phosphate ketol-isomerase, EC 5.1.3.15, 5.3.1.9
   D-Glucose 6-phosphate <-> beta-D-glucose 6-phosphate  (cytosol)
   Genes: 220668.9.peg.2107

3. beta-D-Glucose 6-phosphate ketol-isomerase, EC 5.3.1.9
   beta-D-glucose 6-phosphate <-> D-Fructose 6-phosphate  (cytosol)
   Genes: 220668.9.peg.2107

4. Phosphofructokinase, EC 2.7.1.11
   ATP + D-Fructose 6-phosphate -> ADP + D-Fructose 1,6-bisphosphate + H+  (cytosol)
   Genes: 220668.9.peg.1599

5. Fructose-Bisphosphate Aldolase, EC 4.1.2.13
   D-Fructose 1,6-bisphosphate <-> Dihydroxyacetone phosphate + Glyceraldehyde 3-phosphate  (cytosol)
   Genes: 220668.9.peg.280

6. Triose-Phosphate Isomerase, EC 5.3.1.1
   Dihydroxyacetone phosphate <-> Glyceraldehyde 3-phosphate  (cytosol)
   Genes: 220668.9.peg.668

7. Glyceraldehyde-3-Phosphate Dehydrogenase, EC 1.2.1.12, 1.2.1.59
   Glyceraldehyde 3-phosphate + NAD+ + phosphate <-> 3-Phospho-D-glyceroyl phosphate + H+ + NADH  (cytosol)
   Genes: 220668.9.peg.666

8. Phosphoglycerate Kinase, EC 2.7.2.3
   3-Phospho-D-glycerate + ATP <-> 3-Phospho-D-glyceroyl phosphate + ADP  (cytosol)
   Genes: 220668.9.peg.667

9. Glucose-6-Phosphate Isomerase, EC 5.3.1.9
   D-Glucose 6-phosphate <-> D-Fructose 6-phosphate  (cytosol)
   Genes: 220668.9.peg.2107

10. phosphoglucomutase
   beta D-Glucose 1-phosphate <-> beta-D-glucose 6-phosphate  (cytosol)
   Genes: 220668.9.peg.25 or 220668.9.peg.53

11. Phosphoglucomutase, EC 5.4.2.2, 5.4.2.5, 5.4.2.8
   D-Glucose 1-phosphate <-> D-Glucose 6-phosphate  (cytosol)
   Genes: 220668.9.peg.645

12. Salicin 6 phosphate glucohydrolase
   H2O + Salicin 6-phosphate -> 2-(Hydroxymethyl)phenol + beta-D-glucose 6-phosphate  (cytosol)
   Genes: 220668.9.peg.1175 or (220668.9.peg.2325 and 220668.9.peg.2326) or 220668.9.peg.2514 or 220668.9.peg.2620 or 220668.9.peg.2927 or (220668.9.peg.2939 and 220668.9.peg.2940) or 220668.9.peg.360 or 220668.9.peg.768

13. Arbutin 6-phosphate glucohydrolase, EC 3.2.1.86
   Arbutin 6-phosphate + H2O -> D-Glucose 6-phosphate + Hydroquinone  (cytosol)
   Genes: 220668.9.peg.1175 or (220668.9.peg.2325 and 220668.9.peg.2326) or 220668.9.peg.2514 or 220668.9.peg.2620 or 220668.9.peg.2927 or (220668.9.peg.2939 and 220668.9.peg.2940) or 220668.9.peg.360 or 220668.9.peg.768

14. Arbutin 6-phosphate glucohydrolase
   Arbutin 6-phosphate + H2O -> beta-D-glucose 6-phosphate + Hydroquinone  (cytosol)
   Genes: 220668.9.peg.1175 or (220668.9.peg.2325 and 220668.9.peg.2326) or 220668.9.peg.2514 or 220668.9.peg.2620 or 220668.9.peg.2927 or (220668.9.peg.2939 and 220668.9.peg.2940) or 220668.9.peg.360 or 220668.9.peg.768

15. alcohol dehydrogenase (ethanol), EC 1.1.1.1, 1.1.1.71
   ethanol + NAD+ <-> acetaldehyde + H+ + NADH  (cytosol)
   Genes: 220668.9.peg.1405 or 220668.9.peg.2405 or 220668.9.peg.2551 or 220668.9.peg.279 or 220668.9.peg.3060

16. Aldehyde Dehydrogenase (Acetaldehyde, NAD), EC 1.2.1.3, 1.2.1.5
   acetaldehyde + H2O + NAD+ -> acetate + 2 H+ + NADH  (cytosol)
   Genes: 220668.9.peg.38

17. aldehyde dehydrogenase D glyceraldehyde NAD
   D-Glyceraldehyde + H2O + NAD+ -> D-glycerate + 2 H+ + NADH  (cytosol)
   Genes: 220668.9.peg.38

18. 6-phospho-beta-glucosidase
   6-Phospho-beta-D-glucosyl-(1,4)-D-glucose + H2O -> D-Glucose 6-phosphate + D-glucose  (cytosol)
   Genes: 220668.9.peg.1175 or (220668.9.peg.2325 and 220668.9.peg.2326) or 220668.9.peg.2514 or 220668.9.peg.2620 or 220668.9.peg.2927 or (220668.9.peg.2939 and 220668.9.peg.2940) or 220668.9.peg.360 or 220668.9.peg.768

19. aldose 1-epimerase (glucose), reversible
   beta D-glucose <-> D-glucose  (cytosol)
   Genes: 220668.9.peg.1460 or 220668.9.peg.2903 or 220668.9.peg.701

20. Hexokinase (D-Glucose:ATP), EC 2.7.1.1, 2.7.1.2
   ATP + D-glucose -> ADP + D-Glucose 6-phosphate + H+  (cytosol)
   Genes: 220668.9.peg.1325

21. Enolase, EC 4.2.1.11
   D-Glycerate 2-phosphate <-> H2O + Phosphoenolpyruvate  (cytosol)
   Genes: 220668.9.peg.1618 or 220668.9.peg.669

22. Pyruvate Kinase, EC 2.7.1.40
   ADP + H+ + Phosphoenolpyruvate -> ATP + pyruvate  (cytosol)
   Genes: 220668.9.peg.1598

23. L-Lactate Dehydrogenase, EC 1.1.1.27
   (S)-lactate + NAD+ <-> H+ + NADH + pyruvate  (cytosol)
   Genes: 220668.9.peg.1057 or 220668.9.peg.1819 or 220668.9.peg.1985 or 220668.9.peg.297 or 220668.9.peg.444 or 220668.9.peg.931

24. pyruvate dehydrogenase (lipoamide), EC 1.2.4.1
   H+ + lipoamide + pyruvate -> S-Acetyldihydrolipoamide + CO2  (cytosol)

25. pyruvate dehydrogenase (dihydrolipoamide) reversible, EC 2.3.1.12, 2.3.1.168
   S-Acetyldihydrolipoamide + CoA <-> Acetyl-CoA + dihydrolipoamide  (cytosol)
   Genes: 220668.9.peg.1821

26. pyruvate dehydrogenase (dihydrolipoamide dehydrogenase)
   dihydrolipoamide + NAD+ -> H+ + lipoamide + NADH  (cytosol)
   Genes: 220668.9.peg.1820

27. phosphoenolpyruvate synthase, EC 2.7.9.2
   ATP + H2O + pyruvate -> AMP + 2 H+ + Phosphoenolpyruvate + phosphate  (cytosol)
   Genes: 220668.9.peg.1611

28. fructose-1-phosphate kinase, EC 2.7.1.56
   ATP + D-Fructose 1-phosphate -> ADP + D-Fructose 1,6-bisphosphate + H+  (cytosol)
   Genes: 220668.9.peg.1773

29. glucose-1-phosphate adenylyltransferase, EC 2.7.7.27
   ATP + D-Glucose 1-phosphate + H+ -> ADP alpha-D-glucoside(2-) + Diphosphate  (cytosol)
   Genes: 220668.9.peg.19 and 220668.9.peg.20

30. ATPD-glucose 6-phosphotransferase
   ATP + beta D-glucose -> ADP + beta-D-glucose 6-phosphate + H+  (cytosol)
   Genes: 220668.9.peg.1325

31. Phosphofructokinase, EC 2.7.1.11, 2.7.1.144, 2.7.1.56
   ATP + D-Tagatose 6-phosphate -> ADP + H+ + D-Tagatose 1,6-biphosphate  (cytosol)
   Genes: 220668.9.peg.1599 or 220668.9.peg.1773

32. Phosphoglycerate Mutase, EC 5.4.2.1, 5.4.2.11, 5.4.2.12
   D-Glycerate 2-phosphate <-> 3-Phospho-D-glycerate  (cytosol)
   Genes: 220668.9.peg.2649 or 220668.9.peg.500

Subsystem: Glycolysis/gluconeogenesis